One subsystem of Nocardioides sp. T5 (Dengtongchu/Genome-metabolic-model), a genome-scale metabolic model of Nocardioides sp. T5: 30 reactions and 9 genes.
The model file names no subsystems; reactions are grouped by the subsystem or pathway that their identifiers have in BiGG, VMH, KEGG or MetaCyc, so a group may be only a fragment of its pathway.

1. 2-Acetolactate methylmutase
   (S)-2-Acetolactate -> 2-Oxo-3-hydroxyisovalerate  (cytosol)
   Genes: XPB93198_1

2. (R)-2,3-Dihydroxy-3-methylbutanoate:NADP+ oxidoreductase
   (R)-2,3-Dihydroxy-3-methylbutanoate + Nicotinamide adenine dinucleotide phosphate <-> 2-Oxo-3-hydroxyisovalerate + H+ + Nicotinamide adenine dinucleotide phosphate - reduced  (cytosol)
   Genes: XPB93198_1

3. Aminopeptidase
   Gly asn L + H2O <-> L-Asparagine + Glycine  (cytosol)
   Genes: XPB92849_1

4. Aminopeptidase
   Gly asp L + H2O <-> L-Aspartate + Glycine  (cytosol)
   Genes: XPB92849_1

5. Aminopeptidase
   Ala L asp L + H2O <-> L-Alanine + L-Aspartate  (cytosol)
   Genes: XPB92849_1

6. L-alanine dehydrogenase, EC 1.4.1.1
   L-Alanine + H2O + Nicotinamide adenine dinucleotide -> H+ + Nicotinamide adenine dinucleotide - reduced + Ammonium + Pyruvate  (cytosol)
   Genes: XPB92578_1 or XPB92822_1

7. Aminopeptidase
   Ala-Gln + H2O <-> L-Alanine + L-Glutamine  (cytosol)
   Genes: XPB92849_1

8. Aminopeptidase
   H2O + H+ + Met L ala L C8H16N2O3S <-> L-Alanine + L-Methionine  (cytosol)
   Genes: XPB92849_1

9. Aminopeptidase
   Ala-L-Thr-L + H2O <-> L-Alanine + L-Threonine  (cytosol)
   Genes: XPB92849_1

10. Aminopeptidase
   L-alanylglycine + H2O <-> L-Alanine + Glycine  (cytosol)
   Genes: XPB92849_1

11. Aminopeptidase
   Ala L glu L + H2O <-> L-Alanine + L-Glutamate  (cytosol)
   Genes: XPB92849_1

12. Aminopeptidase
   Ala-Leu + H2O <-> L-Alanine + L-Leucine  (cytosol)
   Genes: XPB92849_1

13. Aminopeptidase
   Ala-His + H2O <-> L-Alanine + L-Histidine  (cytosol)
   Genes: XPB92849_1

14. Gly-Leu aminopeptidase
   Gly-Leu + H2O <-> Glycine + L-Leucine + H+  (cytosol)
   Genes: XPB92849_1

15. Aminopeptidase
   Gly-Gln + H2O <-> L-Glutamine + Glycine  (cytosol)
   Genes: XPB92849_1

16. Pyridoxal-5-phosphate synthase
   Glyceraldehyde 3-phosphate + L-Glutamine + Alpha-D-Ribose 5-phosphate -> L-Glutamate + 3 H2O + H+ + Phosphate + Pyridoxal 5'-phosphate  (cytosol)
   Genes: XPB92818_1 and XPB96686_1

17. Aminopeptidase
   Gly glu L + H2O <-> L-Glutamate + Glycine  (cytosol)
   Genes: XPB92849_1

18. Ornithine transacetylase, EC 2.3.1.35
   N2-Acetyl-L-ornithine + L-Glutamate <-> N-Acetyl-L-glutamate + Ornithine  (cytosol)
   Genes: XPB92598_1

19. Aminopeptidase
   Gly-Met + H2O <-> Glycine + L-Methionine  (cytosol)
   Genes: XPB92849_1

20. Gly-Cys aminopeptidase
   Gly-Cys + H2O <-> L-Cysteine + Glycine + H+  (cytosol)
   Genes: XPB92849_1

21. Gly-Phe aminopeptidase
   Gly-Phe + H2O <-> Glycine + L-Phenylalanine + H+  (cytosol)
   Genes: XPB92849_1

22. Gly-Try aminopeptidase
   Gly-Tyr + H2O <-> Glycine + L-Tyrosine + H+  (cytosol)
   Genes: XPB92849_1

23. Phospho-threonine phosphatase
   H2O + L-Threonine O-3-phosphate <-> Phosphate + L-Threonine  (cytosol)
   Genes: XPB95223_1

24. Aminopeptidase
   Gly pro L C7H12N2O3 + H2O -> Glycine + H+ + L-Proline  (cytosol)
   Genes: XPB92849_1

25. Aminopeptidase
   H2O + Lysine-glutamine-glycine tripeptide -> L-Glutamate + Glycine + L-Lysine  (cytosol)
   Genes: XPB92849_1

26. Aminopeptidase
   Glycine-glycine-glutamine tripeptide + H2O -> L-Glutamine + 2 Glycine  (cytosol)
   Genes: XPB92849_1

27. Aminopeptidase
   H2O + Serine-glutamine-glycine tripeptide -> L-Glutamate + Glycine + L-Serine  (cytosol)
   Genes: XPB92849_1

28. Histidinol-phosphatase
   H2O + L-Histidinol phosphate -> L-Histidinol + Phosphate  (cytosol)
   Genes: XPB95684_1

29. 5-methyltetrahydropteroyltriglutamate methyltransferase
   S-Adenosyl-L-homocysteine + H+ + 5 Methyltetrahydropteroyltri L glutamate C25H36N8O12 <-> S-Adenosyl-L-methionine + Tetrahydropteroyltri L glutamate C24H34N8O12  (cytosol)

30. 3-phosphoshikimate 1-carboxyvinyltransferase
   Phosphoenolpyruvate + Shikimate 5-phosphate <-> 5-O-(1-Carboxyvinyl)-3-phosphoshikimate + Phosphate  (cytosol)

Subsystem: Amino Acid Metabolism